MetaCyc:GDP-alpha-D-glucose biosynthesis in an organism or community that the file does not name
Subsystem of Model Exported from COBRA Toolbox (emilpaulitz/PCM), a genome-scale metabolic model of an organism or community that the file does not name. It holds 3 reactions and 4 genes.

reaction | equation | compartment | EC | gene rule | PMID
ATP:D-glucose 6-phosphotransferase | Adenosine 5-triphosphate + Glucose + H+, proton → Adenosine 5-diphosphate + D-Glucose 6-phosphate | chloroplast | 2.7.1.1, 2.7.1.2 | LOC112287299 or LOC112291479 | -
alpha-D-glucose 1,6-phosphomutase | 2 H+, proton + Glucose 1-phosphate ⇌ D-Glucose 6-phosphate | chloroplast | 5.4.2.2 | LOC112286951 or LOC112292642 | -
Phosphoglucomutase | beta-D-glucose 6-phosphate ⇌ Glucose 1-phosphate | chloroplast | 5.4.2.2 | LOC112286951 or LOC112292642 | -

Genes: LOC112287299, LOC112291479, LOC112286951, LOC112292642